Gut microbiome atlas model msp_1168: D-Glutamine and D-glutamate metabolism
Organism: Peptoniphilus harei (metagenomic species pangenome msp_1168)
4 reactions.
The model file names no subsystems; reactions are grouped by the subsystem or pathway that their identifiers have in BiGG, VMH, KEGG or MetaCyc, so a group may be only a fragment of its pathway.

- L-Glutamate <=> D-Glutamate in the cytosol. L-Glutamate racemase (EC 5.1.1.3), no gene assigned.
- ATP + D-Glutamate + UDP-N-acetylmuramoyl-L-alanine => ADP + Phosphate + H+ + UDP-N-acetylmuramoyl-L-alanyl-D-glutamate in the cytosol. UDP-N-acetylmuramoyl-L-alanine:D-glutamate ligase(ADP-forming) (EC 6.3.2.9), no gene assigned.
- H2O + D-Glutamine => NH3 + D-Glutamate in the cytosol. D-Glutamine amidohydrolase (EC 3.5.1.2, 3.5.1.35, 3.5.1.38), no gene assigned.
- ATP + L-Alanine + UDP-MurNAc => ADP + Phosphate + H+ + UDP-N-acetylmuramoyl-L-alanine in the cytosol. UDP-N-acetylmuramate:L-alanine ligase (ADP-forming) (EC 6.3.2.8), no gene assigned.